Miscellaneous in Lactobacillus paracasei BD II
Subsystem of AGORA2 Lactobacillus paracasei BD II, a genome-scale metabolic model of Lactobacillus paracasei BD II, version 2.01. It holds 11 reactions and 19 genes.
Reactions are grouped by the subsystem they have in other AGORA2 strains.

reaction | equation | compartment | EC | gene rule | PMID
Amide hydrolase | Amide + H2O <=> R total + Ammonium | cytoplasm | - | WP_012492165.1 or LCBD_RS06800 or WP_003569971.1 or LCBD_RS09765 or WP_012491700.1 or WP_014566734.1 | -
D-Glyceraldehyde 3-phosphate phosphatase | L-arginine + Glyceraldehyde 3-phosphate <=> H+ + L-N2-(2-Carboxyethyl)arginine + phosphate | cytoplasm | - | LCBD_RS13315 or WP_012492009.1 | -
Carboxylic Acid Dissociation | CO2 + H2O <=> H+ + Bicarbonate | cytoplasm | 4.2.1.1 | LCBD_RS03450 or WP_012491136.1 | -
Peptidylproline Cis-Trans-Isomerase | Peptidylproline-(Omega=0) <=> Peptidylproline-(Omega=180) | cytoplasm | 5.2.1.8 | WP_003595901.1 or WP_003565921.1 | -
alcohol:NAD+ oxidoreductase | 2-Hydroxymethylnaphthalene + NAD+ <=> 2-Naphthaldehyde + H+ + NADH | cytoplasm | - | WP_012492110.1 or LCBD_RS04090 or WP_012492121.1 or LCBD_RS11665 or WP_012492231.1 | -
alcohol:NAD+ oxidoreductase | 1-Hydroxymethylnaphthalene + NAD+ <=> 1-Naphthaldehyde + H+ + NADH | cytoplasm | - | LCBD_RS04090 or WP_012492110.1 or WP_012492121.1 or LCBD_RS11665 or WP_012492231.1 | -
primary_alcohol:NAD+ oxidoreductase | Primary alcohol + NAD+ <=> Aldehyde + H+ + NADH | cytoplasm | - | WP_012492231.1 or LCBD_RS11665 or WP_012492121.1 or LCBD_RS04090 or WP_012492110.1 | -
Peroxidase (Multiple Substrates) | Hydrogen peroxide + methanol => formaldehyde + 2 H2O | cytoplasm | 1.11.1.21, 1.11.1.6, 1.11.1.7 | WP_012491138.1 | -
Secondary_alcohol:NAD+ oxidoreductase | Secondary alcohol + NAD+ <=> H+ + Ketone + NADH | cytoplasm | - | WP_012492121.1 or WP_012492110.1 or LCBD_RS04090 or WP_012492231.1 or LCBD_RS11665 | -
CTP:D-Tagatose 6-Phosphate 1-Phosphotransferase | D-tagatofuranose 6-phosphate(2-) + CTP <=> D-tagatofuranose 1,6-bisphosphate(4-) + CDP + H+ | cytoplasm | - | LCBD_RS06935 | -
ITP:D-Tagatose 6-Phosphate 1-Phosphotransferase | D-tagatofuranose 6-phosphate(2-) + ITP(3-) <=> D-tagatofuranose 1,6-bisphosphate(4-) + H+ + IDP(3-) | cytoplasm | - | LCBD_RS06935 | -

Genes: WP_012492165.1, LCBD_RS06800, WP_003569971.1, LCBD_RS09765, WP_012491700.1, WP_014566734.1, LCBD_RS13315, WP_012492009.1, LCBD_RS03450, WP_012491136.1, WP_003595901.1, WP_003565921.1, WP_012492110.1, LCBD_RS04090, WP_012492121.1, LCBD_RS11665, WP_012492231.1, WP_012491138.1, LCBD_RS06935